# Cardiolipin Biosynthesis CL(10:0/14:0/a-15:0/i-22:0) (SMP0177626, PW179318)

Organism: Homo sapiens
Category: Metabolic

## Summary
Cardiolipin (CL) is an important component of the inner mitochondrial membrane where it constitutes about 20% of the total lipid composition. It is essential for the optimal function of numerous enzymes that are involved in mitochondrial energy metabolism (Wikipedia). Cardiolipin biosynthesis occurs mainly in the mitochondria, but there also exists an alternative synthesis route for CDP-diacylglycerol that takes place in the endoplasmic reticulum. This second route may supplement this pathway. All membrane-localized enzymes are coloured dark green in the image. First, dihydroxyacetone phosphate (or glycerone phosphate) from glycolysis is used by the cytosolic enzyme glycerol-3-phosphate dehydrogenase [NAD(+)] to synthesize sn-glycerol 3-phosphate. Second, the mitochondrial outer membrane enzyme glycerol-3-phosphate acyltransferase esterifies an acyl-group to the sn-1 position of sn-glycerol 3-phosphate to form 1-acyl-sn-glycerol 3-phosphate (lysophosphatidic acid or LPA). Third, the enzyme 1-acyl-sn-glycerol-3-phosphate acyltransferase converts LPA into phosphatidic acid (PA or 1,2-diacyl-sn-glycerol 3-phosphate) by esterifying an acyl-group to the sn-2 position of the glycerol backbone. PA is then transferred to the inner mitochondrial membrane to continue cardiolipin synthesis. Fourth, magnesium-dependent phosphatidate cytidylyltransferase catalyzes the conversion of PA into CDP-diacylglycerol. Fifth, CDP-diacylglycerol--glycerol-3-phosphate 3-phosphatidyltransferase synthesizes phosphatidylglycerophosphate (PGP). Sixth, phosphatidylglycerophosphatase and protein-tyrosine phosphatase dephosphorylates PGP to form phosphatidylglycerol (PG). Last, cardiolipin synthase catalyzes the synthesis of cardiolipin by transferring a phosphatidyl group from a second CDP-diacylglycerol to PG. It requires a divalent metal cation cofactor.

## Reactions among these elements
1. Dihydroxyacetone phosphate + NADH => Glycerol 3-phosphate + NAD; catalyst: Glycerol-3-phosphate dehydrogenase [NAD(+)], cytoplasmic (GPD1)
2. Decanoyl-CoA + Glycerol 3-phosphate => Coenzyme A + LysoPA(10:0/0:0); catalyst: Glycerol-3-phosphate acyltransferase (GPAM), glycerol-3-phosphate acyltransferase
3. LysoPA(10:0/0:0) + Tetradecanoyl-CoA  => Coenzyme A + PA(10:0/14:0); catalyst: 1-Acyl-sn-glycerol-3-phosphate acyltransferase epsilon

## Proteins
Glycerol-3-phosphate dehydrogenase [NAD(+)], cytoplasmic (GPD1, P21695); 1-Acyl-sn-glycerol-3-phosphate acyltransferase epsilon (AGPAT5, Q9NUQ2); Phosphatidate cytidylyltransferase 2 (CDS2, O95674); CDP-diacylglycerol--glycerol-3-phosphate 3-phosphatidyltransferase, mitochondrial (PGS1, Q32NB8); Phosphatidylglycerophosphatase and protein-tyrosine phosphatase 1 (PTPMT1, Q8WUK0); Cardiolipin synthase (CRLS1, Q9UJA2); Glycerol-3-phosphate acyltransferase

## Genes in the diagram
GPAM

## Metabolites
CDP-DG(10:0/14:0); CDP-DG(a-15:0/i-22:0); Coenzyme A; Cytidine monophosphate; Cytidine triphosphate; Decanoyl-CoA; Dihydroxyacetone phosphate; Glycerol 3-phosphate; Hydrogen Ion; LysoPA(10:0/0:0); NAD; NADH; PA(10:0/14:0); PG(16:0/16:0); PGP(10:0/14:0); Phosphate; Pyrophosphate; Tetradecanoyl-CoA ; Water

## References
PMID 16678169, PMID 21173190, PMID 22409430, PMID 18238778, PMID 16460752, PMID 24549054, PMID 7772607, PMID 14702039, PMID 17974005